One subsystem of AGORA2 Enterococcus faecalis TX1341, a genome-scale metabolic model of Enterococcus faecalis TX1341, version 2.01: 23 reactions and 45 genes.

- Aminoacetaldehyde + H2O + NAD+ <-> Glycine + 2 H+ + NADH in the cytosol. aldehyde dehydrogenase (aminoacetaldehyde, nad[c]) (EC 1.2.1.3), encoded by WP_002356250.1 or WP_002357511.1. MetaNetX MNXR27865.
- Acetate + ATP <-> Acetyl phosphate + ADP in the cytosol. acetate kinase (EC 2.7.2.1), encoded by HMPREF9517_RS12850 or WP_002357064.1. MetaNetX MNXR390.
- Acetyl-CoA + phosphate <-> Acetyl phosphate + CoA in the cytosol. phosphotransacetylase (EC 2.3.1.8), encoded by HMPREF9517_RS10360 or WP_002355836.1. MetaNetX MNXR4502.
- (R)-Acetoin <-> (S)-Acetoin in the cytosol. (R)-Acetoin racemase, encoded by HMPREF9517_RS06100 or WP_002354925.1 or HMPREF9517_RS14270.
- D-Glyceraldehyde + H+ + NADH <-> Glycerol + NAD+ in the cytosol. alcohol dehydrogenase (glycerol) (EC 1.1.1.1), encoded by HMPREF9517_RS05545 or HMPREF9517_RS13385 or WP_002410646.1 or HMPREF9517_RS10605 or WP_002410171.1. MetaNetX MNXR68334.
- butanol + NAD+ <-> Butanal + H+ + NADH in the cytosol. alcohol dehydrogenase (butanol) (EC 1.1.1.-), encoded by unknown gene and HMPREF9517_RS09415. MetaNetX MNXR15352.
- glycerone + Phosphoenolpyruvate -> Dihydroxyacetone phosphate + Pyruvate in the cytosol. Dihydroxyacetone phosphotransferase (EC 2.7.1.121), encoded by HMPREF9517_RS16465 or HMPREF9517_RS16465 or HMPREF9517_RS16455 or HMPREF9517_RS16460. MetaNetX MNXR1539.
- Dihydroxyacetone phosphate -> methylglyoxal + phosphate in the cytosol. Methylglyoxal Synthase (EC 4.2.3.3), encoded by WP_002355823.1 or HMPREF9517_RS10410. Rhea 17940; KEGG R01016; MetaNetX MNXR101551.
- Reduced glutathione + methylglyoxal -> (R)-S-lactoylglutathionate(1-) in the cytosol. Lactoylglutathione Lyase (EC 4.4.1.5), encoded by HMPREF9517_RS08500 or WP_002358003.1. Rhea 19072; KEGG R02530; MetaNetX MNXR100355.
- H2O + (R)-S-lactoylglutathionate(1-) -> Reduced glutathione + H+ + D-lactate in the cytosol. Hydroxyacylglutathione Hydrolase (EC 3.1.2.6), encoded by HMPREF9517_RS17695. Rhea 25248; KEGG R01736; MetaNetX MNXR100353.
- CO2 + Pyruvate <-> enol-Oxaloacetate + H+ in the cytosol. 2-Hydroxyethylenedicarboxylate carboxy-lyase (pyruvate-forming), encoded by WP_002355939.1.
- 2-Oxobutanoate + H+ + Pyruvate -> (S)-2-Aceto-2-hydroxybutanoate + CO2 in the cytosol. 2-aceto-2-hydroxybutanoate synthase (EC 2.2.1.6), encoded by WP_002357923.1. MetaNetX MNXR76182.
- CoA + Pyruvate -> Acetyl-CoA + Formate in the cytosol. pyruvate formate lyase (EC 2.3.1.54), encoded by HMPREF9517_RS05645 or HMPREF9517_RS05650. MetaNetX MNXR4175.
- Acetaldehyde + CoA + NAD+ <-> Acetyl-CoA + H+ + NADH in the cytosol. acetaldehyde dehydrogenase (acetylating) (EC 1.2.1.10), encoded by HMPREF9517_RS10605 or HMPREF9517_RS05590. MetaNetX MNXR353.
- Acetyl-CoA + Carboxybiotin-carboxyl-carrier protein -> Holocarboxylase (biotin covalent bound to Lys residue of apoC) + Malonyl-CoA in the cytosol. Acetyl-CoA:carbon-dioxide ligase (ADP-forming) (EC 6.4.1.2), encoded by HMPREF9517_RS04565 and HMPREF9517_RS04570. MetaNetX MNXR48676.
- Acetyl-CoA + CO2 + Reduced ferredoxin <-> CoA + Oxidized ferredoxin + H+ + Pyruvate in the cytosol. Pyruvate-flavodoxin oxidoreductase (EC 1.2.7.-) (EC 1.2.7.1), encoded by HMPREF9517_RS12275 or HMPREF9517_RS07005. MetaNetX MNXR84837.
- H2O + (S)-lactaldehyde + NAD+ -> 2 H+ + L-lactate + NADH in the cytosol. Lactaldehyde Dehydrogenase (EC 1.2.1.22), encoded by HMPREF9517_RS09700. Rhea 14280; KEGG R01446; MetaNetX MNXR101018.
- L-lactate -> Acetaldehyde + Formate in the cytosol. S lactate acetaldehyde lyase formate forming, encoded by HMPREF9517_RS09340.
- 2 Ferricytochrome c + L-lactate -> 2 Ferrocytochrome C + 2 H+ + Pyruvate in the cytosol. L-Lactate dehydrogenase, irreversible, encoded by HMPREF9517_RS09705 or HMPREF9517_RS15920 or WP_002358635.1 or WP_002356251.1.
- L-lactate + Ubiquinone-8 -> Pyruvate + Ubiquinol-8 in the cytosol. L-Lactate dehydrogenase (ubiquinone) (EC 1.1.2.3), encoded by HMPREF9517_RS15920 or WP_002358635.1 or HMPREF9517_RS09705 or WP_002356251.1. MetaNetX MNXR55668.
- L-lactate + Menaquinone 8 -> Menaquinol 8 + Pyruvate in the cytosol. L-Lactate dehydrogenase (menaquinone) (EC 1.1.2.3), encoded by HMPREF9517_RS09705 or HMPREF9517_RS15920 or WP_002358635.1 or WP_002356251.1. MetaNetX MNXR69304.
- L-malate + NADP+ -> CO2 + NADPH + Pyruvate in the cytosol. Malic Enzyme (NADP) (EC 1.1.1.40), encoded by HMPREF9517_RS17210. Rhea 18256; KEGG R00216; MetaNetX MNXR101443.
- Acetate + Diphosphate -> Acetyl phosphate + phosphate in the cytosol. Pyrophosphate:acetate phosphotransferase, encoded by HMPREF9517_RS07085 or WP_002367131.1 or HMPREF9517_RS15450 or WP_002363186.1 or HMPREF9517_RS09220 or HMPREF9517_RS11230. MetaNetX MNXR8294.

Subsystem: Pyruvate metabolism